Path2Models BMID000000142100: Pyrimidine metabolism
Organism: Chlamydia psittaci C19/98
31 reactions and 25 genes.
The model assigns no subsystems; reactions are grouped by the KEGG pathway of their KEGG reaction, so a group may be only a fragment of its pathway. Arrows are two-way because the pipeline did not curate directions.

1. ATP:UMP phosphotransferase (MNXR56029_i), EC 2.7.4.14, 2.7.4.22, 2.7.4.25, 2.7.4.4
   UDP + ADP <-> ATP + UMP(2-)  (intracellular)
   Genes: CPS0C_0054 or CPS0C_0199
   KEGG R00158

2. Uridine 5'-monophosphate phosphohydrolase (MNXR3875_i), EC 3.1.3.1, 3.1.3.2, 3.1.3.25, 3.1.3.31, 3.1.3.5, 3.1.4.16
   H2O + UMP(2-) <-> uridine + phosphate  (intracellular)
   Genes: CPS0C_0573
   KEGG R00963

3. Uridine triphosphate pyrophosphohydrolase (MNXR3903_i), EC 3.1.3.31, 3.1.4.1, 3.6.1.19, 3.6.1.23, 3.6.1.8, 3.6.1.9
   H(+) + diphosphate(3-) + UMP(2-) <-> UTP (3-) + H2O  (intracellular)
   Genes: CPS0C_1059
   KEGG R00662

4. UTP:RNA uridylyltransferase (MNXR59158_i), EC 2.7.7.48, 2.7.7.52, 2.7.7.6
   diphosphate(3-) + A 3'-phosphopolynucleotide <-> UTP (3-) + A 3'-phosphopolynucleotide  (intracellular)
   Genes: CPS0C_0129 or CPS0C_0749 or CPS0C_0750
   KEGG R00443

5. polyribonucleotide:phosphate uridylyltransferase (MNXR59153_i), EC 2.7.7.8
   UDP + A 3'-phosphopolynucleotide <-> A 3'-phosphopolynucleotide + phosphate  (intracellular)
   Genes: CPS0C_0828
   KEGG R00438

6. CTP:RNA cytidylyltransferase (DNA-directed) (MNXR59157_i), EC 2.7.7.48, 2.7.7.6
   A 3'-phosphopolynucleotide + CTP(3-) <-> diphosphate(3-) + A 3'-phosphopolynucleotide  (intracellular)
   Genes: CPS0C_0129 or CPS0C_0749 or CPS0C_0750
   KEGG R00442

7. polyribonucleotide:phosphate cytidylyltransferase (MNXR59155_i), EC 2.7.7.8
   CDP + A 3'-phosphopolynucleotide <-> A 3'-phosphopolynucleotide + phosphate  (intracellular)
   Genes: CPS0C_0828
   KEGG R00440

8. Orotidine-5'-phosphate:diphosphate phospho-alpha-D-ribosyl-transferase (MNXR55810_i), EC 2.4.2.10
   orotate + 5-phosphoribosyl diphosphate <-> diphosphate(3-) + orotidine 5'-phosphate(3-)  (intracellular)
   Genes: CPS0C_0151
   KEGG R01870

9. Deoxycytidine triphosphate:DNA deoxynucleotidyltransferase (DNA-directed) (MNXR14584_i), EC 2.7.7.7
   diphosphate(3-) + DNA <-> dCTP(3-) + DNA  (intracellular)
   Genes: CPS0C_0086 or CPS0C_0099 or CPS0C_0146 or CPS0C_0370 or CPS0C_0424 or CPS0C_0455 or CPS0C_0493 or CPS0C_0560
   KEGG R00377

10. ATP:dCDP phosphotransferase (MNXR55764_i), EC 2.7.4.6
   H(+) + ATP + dCDP <-> dCTP(3-) + ADP  (intracellular)
   Genes: CPS0C_0137
   KEGG R02326

11. dCTP aminohydrolase (MNXR1475_i), EC 3.5.4.13, 3.5.4.14
   H(+) + H2O + dCTP(3-) <-> NH4(+) + dUTP(3-)  (intracellular)
   Genes: CPS0C_0446
   KEGG R02325

12. dUTP nucleotidohydrolase (MNXR1816_i), EC 3.6.1.19, 3.6.1.23
   H2O + dUTP(3-) <-> H(+) + diphosphate(3-) + dUMP  (intracellular)
   Genes: CPS0C_0383 or CPS0C_1059
   KEGG R02100

13. ATP:dUMP phosphotransferase (MNXR56041_i), EC 2.7.4.14, 2.7.4.22, 2.7.4.25, 2.7.4.4, 2.7.4.9, 2.7.4.-
   dUDP + ADP <-> dUMP + ATP  (intracellular)
   Genes: CPS0C_0559
   KEGG R02098

14. deoxythymidine triphosphate:DNA deoxynucleotidyltransferase (DNA-directed) (MNXR14585_i), EC 2.7.7.7
   diphosphate(3-) + DNA <-> dTTP(3-) + DNA  (intracellular)
   Genes: CPS0C_0086 or CPS0C_0099 or CPS0C_0146 or CPS0C_0370 or CPS0C_0424 or CPS0C_0455 or CPS0C_0493 or CPS0C_0560
   KEGG R00378

15. ATP:dTDP phosphotransferase (MNXR55761_i), EC 2.7.4.6
   H(+) + dTDP + ATP <-> dTTP(3-) + ADP  (intracellular)
   Genes: CPS0C_0137
   KEGG R02093

16. ATP:dUDP phosphotransferase (MNXR55763_i), EC 2.7.4.6
   H(+) + ATP + dUDP <-> dUTP(3-) + ADP  (intracellular)
   Genes: CPS0C_0137
   KEGG R02331

17. CTP aminohydrolase (MNXR1476_i), EC 3.5.4.13
   H(+) + H2O + CTP(3-) <-> UTP (3-) + NH4(+)  (intracellular)
   Genes: CPS0C_0446
   KEGG R00568

18. UTP:ammonia ligase (ADP-forming) (MNXR1317_i), EC 6.3.4.2
   2 H(+) + CTP(3-) + ADP + phosphate <-> UTP (3-) + NH4(+) + ATP  (intracellular)
   Genes: CPS0C_0648
   KEGG R00571

19. ATP:UDP phosphotransferase (MNXR55759_i), EC 2.7.4.6
   H(+) + UDP + ATP <-> UTP (3-) + ADP  (intracellular)
   Genes: CPS0C_0137
   KEGG R00156

20. UTP:L-glutamine amido-ligase (ADP-forming) (MNXR32700_i), EC 6.3.4.2
   2 H(+) + CTP(3-) + ADP + L-glutamate + phosphate <-> UTP (3-) + H2O + ATP + L-glutamine zwitterion  (intracellular)
   Genes: CPS0C_0648
   KEGG R00573

21. ATP:CDP phosphotransferase (MNXR55760_i), EC 2.7.4.3, 2.7.4.6
   H(+) + CDP + ATP <-> CTP(3-) + ADP  (intracellular)
   Genes: CPS0C_0137
   KEGG R00570

22. ATP:CMP phosphotransferase (MNXR55182_i), EC 2.7.4.14, 2.7.4.25, 2.7.4.3
   CDP + ADP <-> ATP + CMP  (intracellular)
   Genes: CPS0C_0199
   KEGG R00512

23. Cytidine-5'-monophosphate phosphohydrolase (MNXR3877_i), EC 3.1.3.1, 3.1.3.2, 3.1.3.5
   H2O + CMP <-> cytidine + phosphate  (intracellular)
   Genes: CPS0C_0573
   KEGG R00511

24. ATP:dTMP phosphotransferase (MNXR55303_i), EC 2.7.4.12, 2.7.4.9
   dTDP + ADP <-> dTMP + ATP  (intracellular)
   Genes: CPS0C_0559
   KEGG R02094

25. Thymidylate 5'-phosphohydrolase (MNXR3878_i), EC 3.1.3.35, 3.1.3.5
   H2O + dTMP <-> thymidine + phosphate  (intracellular)
   Genes: CPS0C_0573
   KEGG R01569

26. 2'-Deoxyuridine 5'-diphosphate:oxidized-thioredoxin 2'-oxidoreductase (MNXR55892_i), EC 1.17.4.1
   thioredoxin + UDP <-> thioredoxin disulfide + H2O + dUDP  (intracellular)
   Genes: CPS0C_0844 or CPS0C_0845
   KEGG R02018

27. NADPH:oxidized-thioredoxin oxidoreductase (MNXR5117_i), EC 1.6.4.5, 1.8.1.9
   H(+) + thioredoxin disulfide + NADPH <-> thioredoxin + NADP(+)  (intracellular)
   Genes: CPS0C_0516
   KEGG R02016

28. 2'-Deoxycytidine diphosphate:oxidized-thioredoxin 2'-oxidoreductase (MNXR55890_i), EC 1.17.4.1
   thioredoxin + CDP <-> thioredoxin disulfide + H2O + dCDP  (intracellular)
   Genes: CPS0C_0844 or CPS0C_0845
   KEGG R02024

29. ATP:dCMP phosphotransferase (MNXR55188_i), EC 2.7.4.14, 2.7.4.25, 2.7.4.-
   dCDP + ADP <-> dCMP(2-) + ATP  (intracellular)
   Genes: CPS0C_0199
   KEGG R01665

30. 2'-Deoxycytidine 5'-monophosphate phosphohydrolase (MNXR3876_i), EC 3.1.3.-, 3.1.3.5
   H2O + dCMP(2-) <-> 2'-deoxycytidine + phosphate  (intracellular)
   Genes: CPS0C_0573
   KEGG R01664

31. dCDP nucleotidohydrolase (MNXR55753_i), EC 3.6.1.12, 3.6.1.15, 3.6.1.19, 3.6.1.6, 3.6.1.9
   H2O + dCDP <-> H(+) + dCMP(2-) + phosphate  (intracellular)
   Genes: CPS0C_0199
   KEGG R01667

Genes: CPS0C_0844, CPS0C_0845, CPS0C_0054, CPS0C_0199, CPS0C_0151, CPS0C_0828, CPS0C_0129, CPS0C_0749, CPS0C_0750, CPS0C_0137, CPS0C_0446, CPS0C_0648, CPS0C_0573, CPS0C_0516, CPS0C_0086, CPS0C_0099, CPS0C_0146, CPS0C_0370, CPS0C_0424, CPS0C_0455, CPS0C_0493, CPS0C_0560, CPS0C_0383, CPS0C_1059, CPS0C_0559